Cardiolipin Biosynthesis CL(a-13:0/i-16:0/18:2(9Z,11Z)/i-24:0) (SMP0046562, PW047468)

Organism: Homo sapiens
Category: Disease

Description:
Cardiolipin (CL) is an important component of the inner mitochondrial membrane where it constitutes about 20% of the total lipid composition. It is essential for the optimal function of numerous enzymes that are involved in mitochondrial energy metabolism. (Wikipedia) Cardiolipin biosynthesis occurs mainly in the mitochondria, but there also exists an alternative synthesis route for CDP-diacylglycerol that takes place in the endoplasmic reticulum. This second route may supplement this pathway. All membrane-localized enzymes are coloured dark green in the image. First, dihydroxyacetone phosphate (or glycerone phosphate) from glycolysis is used by the cytosolic enzyme glycerol-3-phosphate dehydrogenase [NAD(+)] to synthesize sn-glycerol 3-phosphate. Second, the mitochondrial outer membrane enzyme glycerol-3-phosphate acyltransferase esterifies an acyl-group to the sn-1 position of sn-glycerol 3-phosphate to form 1-acyl-sn-glycerol 3-phosphate (lysophosphatidic acid or LPA). Third, the enzyme 1-acyl-sn-glycerol-3-phosphate acyltransferase converts LPA into phosphatidic acid (PA or 1,2-diacyl-sn-glycerol 3-phosphate) by esterifying an acyl-group to the sn-2 position of the glycerol backbone. PA is then transferred to the inner mitochondrial membrane to continue cardiolipin synthesis. Fourth, magnesium-dependent phosphatidate cytidylyltransferase catalyzes the conversion of PA into CDP-diacylglycerol. Fifth, CDP-diacylglycerol--glycerol-3-phosphate 3-phosphatidyltransferase synthesizes phosphatidylglycerophosphate (PGP). Sixth, phosphatidylglycerophosphatase and protein-tyrosine phosphatase dephosphorylates PGP to form phosphatidylglycerol (PG). Last, cardiolipin synthase catalyzes the synthesis of cardiolipin by transferring a phosphatidyl group from a second CDP-diacylglycerol to PG. It requires a divalent metal cation cofactor. Newly synthesized cardiolipins undergo remodeling, a process carried out by the enzyme tafazzin. A mutated tafazzin gene disrupts this post-synthetic remodeling and causes Barth syndrome (BTHS), an X-linked human disease (PMID: 16973164). BTHS patients seem to lack acyl specificity and consequently, many potential cardiolipin species can exist (PMID: 16226238).

Reactions and transport:
1. NADH + Dihydroxyacetone phosphate + Hydrogen Ion => NAD + Glycerol 3-phosphate; enzyme: Glycerol-3-phosphate dehydrogenase [NAD(+)], cytoplasmic (GPD1)
2. Anteisotridecanoyl-CoA + Glycerol 3-phosphate => Coenzyme A + LPA(a-13:0/0:0); enzyme: Glycerol-3-phosphate acyltransferase 1, mitochondrial (GPAM)
3. Isohexadecanoyl-CoA + LPA(a-13:0/0:0) => Coenzyme A + PA(a-13:0/i-16:0); enzyme: 1-acyl-sn-glycerol-3-phosphate acyltransferase epsilon (AGPAT5)
4. Cytidine triphosphate + PA(a-13:0/i-16:0) => CDP-DG(a-13:0/i-16:0) + Pyrophosphate; enzyme: Phosphatidate cytidylyltransferase 2 (CDS2); EC 2.7.7.41
5. CDP-DG(a-13:0/i-16:0) + Glycerol 3-phosphate => Cytidine monophosphate + PGP(a-13:0/i-16:0); enzyme: CDP-diacylglycerol--glycerol-3-phosphate 3-phosphatidyltransferase, mitochondrial (PGS1); EC 2.7.8.5
6. Water + PGP(a-13:0/i-16:0) => Phosphate + PG(a-13:0/i-16:0); enzyme: Phosphatidylglycerophosphatase and protein-tyrosine phosphatase 1 (PTPMT1)
7. CDP-DG(18:2(9Z,11Z)/i-24:0) + PG(a-13:0/i-16:0) => Cytidine monophosphate + CL(a-13:0/i-16:0/18:2(9Z,11Z)/i-24:0); enzyme: Cardiolipin synthase (CRLS1)

Linked pathways:
Glycolysis via Dihydroxyacetone phosphate

Proteins:
Phosphatidate cytidylyltransferase 2 (CDS2, O95674); Cardiolipin synthase (CRLS1, Q9UJA2); CDP-diacylglycerol--glycerol-3-phosphate 3-phosphatidyltransferase, mitochondrial (PGS1, Q32NB8); Glycerol-3-phosphate acyltransferase 1, mitochondrial (GPAM, Q9HCL2); Glycerol-3-phosphate dehydrogenase [NAD(+)], cytoplasmic (GPD1, P21695); Phosphatidylglycerophosphatase and protein-tyrosine phosphatase 1 (PTPMT1, Q8WUK0); 1-acyl-sn-glycerol-3-phosphate acyltransferase epsilon (AGPAT5, Q9NUQ2)

Metabolites:
Anteisotridecanoyl-CoA; CDP-DG(18:2(9Z,11Z)/i-24:0); CDP-DG(a-13:0/i-16:0); CL(a-13:0/i-16:0/18:2(9Z,11Z)/i-24:0); Coenzyme A; Cytidine monophosphate; Cytidine triphosphate; Dihydroxyacetone phosphate; Glycerol 3-phosphate; Hydrogen Ion; Isohexadecanoyl-CoA; LPA(a-13:0/0:0); NAD; NADH; PA(a-13:0/i-16:0); PG(a-13:0/i-16:0); PGP(a-13:0/i-16:0); Phosphate; Pyrophosphate; Water

References:
PMID 16678169, PMID 21173190, PMID 22409430, PMID 18238778, PMID 16460752, PMID 24549054, PMID 7772607, PMID 14702039, PMID 17974005